Phenylalanine, tyrosine and tryptophan biosynthesis in Granulicella tundricola MP5ACTX9
Subsystem of KBase model GCF_000178975.2, a genome-scale metabolic model of Granulicella tundricola MP5ACTX9. It holds 19 reactions and 17 genes.
The model file names no subsystems; reactions are grouped by the subsystem or pathway that their identifiers have in BiGG, VMH, KEGG or MetaCyc, so a group may be only a fragment of its pathway.

1. ATP:shikimate 3-phosphotransferase (rxn01739_c0), EC 2.7.1.71
   ATP + Shikimate ⇌ ADP + H+ + 3-phosphoshikimate  (cytosol)
   Genes: ACIX9_RS06440

2. Phosphoenolpyruvate:3-phosphoshikimate 5-O-(1-carboxyvinyl)-transferase (rxn02476_c0), EC 2.5.1.19
   Phosphoenolpyruvate + 3-phosphoshikimate ⇌ Phosphate + 5-O--1-Carboxyvinyl-3-phosphoshikimate  (cytosol)
   Genes: ACIX9_RS11730

3. 5-O-(1-Carboxyvinyl)-3-phosphoshikimate phosphate-lyase (chorismate-forming) (rxn01255_c0), EC 4.2.3.5
   5-O--1-Carboxyvinyl-3-phosphoshikimate → Phosphate + Chorismate  (cytosol)
   Genes: ACIX9_RS05675

4. Chorismate pyruvate-lyase (amino-accepting) (rxn00727_c0), EC 4.1.3.27
   L-Glutamine + Chorismate → Pyruvate + L-Glutamate + H+ + Anthranilate  (cytosol)
   Genes: ACIX9_RS15145 and ACIX9_RS15165

5. N-(5-Phospho-D-ribosyl)anthranilate:pyrophosphate phosphoribosyl-transferase (rxn00791_c0), EC 2.4.2.18
   Anthranilate + PRPP → PPi + H+ + N-5-phosphoribosyl-anthranilate  (cytosol)
   Genes: ACIX9_RS16100

6. N-(5-Phospho-beta-D-ribosyl)anthranilate ketol-isomerase (rxn02508_c0), EC 5.3.1.24
   N-5-phosphoribosyl-anthranilate ⇌ 1-(2-carboxyphenylamino)-1-deoxyribulose 5-phosphate  (cytosol)
   Genes: ACIX9_RS17690

7. 1-(2-Carboxyphenylamino)-1-deoxy-D-ribulose-5-phosphate carboxy-lyase(cyclizing) (rxn02507_c0), EC 4.1.1.48
   H+ + 1-(2-carboxyphenylamino)-1-deoxyribulose 5-phosphate → H2O + CO2 + Indoleglycerol phosphate  (cytosol)
   Genes: ACIX9_RS17685

8. (1S,2R)-1-C-(indol-3-yl)glycerol 3-phosphate D-glyceraldehyde-3-phosphate-lyase (rxn01682_c0), EC 4.1.2.8, 4.2.1.20
   Indoleglycerol phosphate ⇌ Glyceraldehyde3-phosphate + indol  (cytosol)
   Genes: ACIX9_RS03315 and ACIX9_RS03305

9. L-serine hydro-lyase (adding indole; L-tryptophan-forming) (rxn00474_c0), EC 4.2.1.122, 4.2.1.20
   L-Serine + indol → H2O + L-Tryptophan  (cytosol)
   Genes: ACIX9_RS03315 and ACIX9_RS03305

10. chorismate pyruvate-lyase (amino-accepting; anthranilate-forming) (rxn00726_c0), EC 4.1.3.27
   NH3 + Chorismate → H2O + Pyruvate + H+ + Anthranilate  (cytosol)
   Genes: ACIX9_RS15145 and ACIX9_RS15165

11. Chorismate pyruvatemutase (rxn01256_c0), EC 5.4.99.5
   Chorismate → Prephenate  (cytosol)

12. Prephenate:NAD+ oxidoreductase(decarboxylating) (rxn01268_c0), EC 1.3.1.12
   NAD + Prephenate → NADH + CO2 + p-hydroxyphenylpyruvate  (cytosol)
   Genes: ACIX9_RS03340

13. Prephenate:NADP+ oxidoreductase(decarboxylating) (rxn01269_c0), EC 1.3.1.13
   NADP + Prephenate → NADPH + CO2 + p-hydroxyphenylpyruvate  (cytosol)
   Genes: ACIX9_RS03340

14. prephenate hydro-lyase (decarboxylating; phenylpyruvate-forming) (rxn01000_c0), EC 4.2.1.51, 4.2.1.91
   H+ + Prephenate → H2O + CO2 + Phenylpyruvate  (cytosol)
   Genes: ACIX9_RS13160

15. L-arogenate:2-oxoglutarate aminotransferase (rxn01270_c0), EC 2.6.1.57, 2.6.1.78
   Oxaloacetate + Pretyrosine ⇌ L-Aspartate + Prephenate  (cytosol)
   Genes: ACIX9_RS14480

16. Shikimate:NADP+ 3-oxidoreductase (rxn01740_c0), EC 1.1.1.25, 1.1.1.282
   NADP + Shikimate ⇌ NADPH + H+ + 3-Dehydroshikimate  (cytosol)
   Genes: ACIX9_RS12955

17. Phosphoenolpyruvate:D-erythrose-4-phosphate C-(1-carboxyvinyl)transferase (phosphate hydrolysing, 2-carboxy-2-oxoethyl-forming) (rxn01332_c0), EC 2.5.1.54, 4.1.2.15
   H2O + Phosphoenolpyruvate + D-Erythrose4-phosphate → Phosphate + DAHP  (cytosol)
   Genes: ACIX9_RS03325

18. 2-Dehydro-3-deoxy-D-arabino-heptonate 7-phosphate phosphate-lyase (cyclyzing) (rxn02212_c0), EC 4.2.3.4
   DAHP → Phosphate + 5-Dehydroquinate  (cytosol)
   Genes: ACIX9_RS00940 and ACIX9_RS05735

19. 3-Dehydroquinate hydro-lyase (rxn02213_c0), EC 4.2.1.10
   5-Dehydroquinate → H2O + 3-Dehydroshikimate  (cytosol)
   Genes: ACIX9_RS12955

Genes: ACIX9_RS03315, ACIX9_RS03305, ACIX9_RS06440, ACIX9_RS03340, ACIX9_RS00940, ACIX9_RS05735, ACIX9_RS15145, ACIX9_RS15165, ACIX9_RS12955, ACIX9_RS13160, ACIX9_RS05675, ACIX9_RS14480, ACIX9_RS17690, ACIX9_RS16100, ACIX9_RS11730, ACIX9_RS03325, ACIX9_RS17685